One subsystem of Path2Models BMID000000140536, a genome-scale metabolic model of Rickettsia prowazekii str. Dachau: 11 reactions and 5 genes.
The model assigns no subsystems; reactions are grouped by the KEGG pathway of their KEGG reaction, so a group may be only a fragment of its pathway. Arrows are two-way because the pipeline did not curate directions.

reaction | equation | compartment | EC | gene rule | PMID
7,8-dihydropteroate:L-glutamate ligase (ADP-forming) | H(+) + dihydrofolate(2-) + ADP + phosphate ⇌ ATP + L-glutamate + 7,8-dihydropteroate | intracellular | 6.3.2.12, 6.3.2.17 | MA3_02605 | -
Tetrahydrofolyl-[Glu](n):L-glutamate gamma-ligase (ADP-forming) | Tetrahydrofolyl-[Glu](n) + ATP + L-glutamate ⇌ Tetrahydrofolyl-[Glu](n) + ADP + phosphate | intracellular | 6.3.2.17 | MA3_02605 | -
Tetrahydrofolate:L-glutamate gamma-ligase (ADP-forming) | ATP + (6S)-5,6,7,8-tetrahydrofolate + L-glutamate ⇌ a tetrahydrofolate-glutamate + ADP + phosphate | intracellular | 6.3.2.17 | MA3_02605 | -
GTP 8,9-hydrolase | H(+) + H2O + GTP ⇌ Formamidopyrimidine nucleoside triphosphate | intracellular | 3.5.4.16 | MA3_01880 | -
formamidopyrimidine nucleoside triphosphate amidohydrolase | H2O + Formamidopyrimidine nucleoside triphosphate ⇌ 2 H(+) + formate + triaminopyrimidine triphosphate | intracellular | 3.5.4.16 | MA3_01880 | -
2,5-Diaminopyrimidine nucleoside triphosphate mutase | H(+) + triaminopyrimidine triphosphate ⇌ 2,5-Diamino-6-(5'-triphosphoryl-3',4'-trihydroxy-2'-oxopentyl)- amino-4-oxopyrimidine | intracellular | 3.5.4.16 | MA3_01880 | -
2-Amino-4-hydroxy-6-(erythro-1,2,3-trihydroxypropyl) dihydropteridine triphosphate hydrolase | H(+) + H2O + 7,8-dihydroneopterin 3'-triphosphate(4-) ⇌ 2,5-Diamino-6-(5'-triphosphoryl-3',4'-trihydroxy-2'-oxopentyl)- amino-4-oxopyrimidine | intracellular | 3.5.4.16 | MA3_01880 | -
7-carboxy-7-carbaguanine:ammonia ligase (ADP-forming) | H(+) + H2O + 7-cyano-7-deazaguanine + ADP + phosphate ⇌ NH4(+) + ATP + 7-carboxy-7-deazaguanine | intracellular | 6.3.4.20 | MA3_03370 | -
7-aminomethyl-7-carbaguanine:NADP+ oxidoreductase | 3 H(+) + 7-cyano-7-deazaguanine + 2 NADPH ⇌ 7-ammoniomethyl-7-deazaguanine + 2 NADP(+) | intracellular | 1.7.1.13 | MA3_00355 | -
2-amino-4-hydroxy-6-(erythro-1,2,3-trihydroxypropyl) dihydropteridine triphosphate lyase | H(+) + triphosphate(4-) + 6-pyruvoyl-5,6,7,8-tetrahydropterin ⇌ H(+) + 7,8-dihydroneopterin 3'-triphosphate(4-) | intracellular | 4.2.3.12 | MA3_00870 | -
7,8-dihydroneopterin 3'-triphosphate acetaldehyde-lyase (6-carboxy-5,6,7,8-tetrahydropterin and triphosphate-forming) | H(+) + H2O + 7,8-dihydroneopterin 3'-triphosphate(4-) ⇌ 2 H(+) + 6-carboxy-5,6,7,8-tetrahydropterin + triphosphate(4-) + acetaldehyde | intracellular | 4.1.2.50 | MA3_00870 | -

Subsystem: Folate biosynthesis